One subsystem of model_r8 (LabFisUFV/lista-GEM), a genome-scale metabolic model of an organism or community that the file does not name: 20 reactions and 15 genes.
The model file names no subsystems; reactions are grouped by the subsystem or pathway that their identifiers have in BiGG, VMH, KEGG or MetaCyc, so a group may be only a fragment of its pathway.

1. aldehyde dehydrogenase (3-aminopropanal, NAD), EC 1.2.1.3
   3-aminopropanal + H2O + NAD => beta-alanine + 2 H+ + NADH  (cytoplasm)
   Genes: ODQ69191.1 or ODQ69510.1 or ODQ70419.1 or ODQ70788.1 or ODQ72007.1 or ODQ73381.1 or ODQ75322.1
   Note: Included by getModelFromHomology

2. aldehyde dehydrogenase (acetaldehyde, NADP), EC 1.2.1.4
   acetaldehyde + H2O + NADP(+) => acetate + 2 H+ + NADPH  (cytoplasm)
   Genes: ODQ69191.1 or ODQ69510.1 or ODQ70419.1 or ODQ72007.1 or ODQ73381.1 or ODQ75322.1
   Note: Included by getModelFromHomology

3. aldehyde dehydrogenase (acetylaldehyde, NAD), EC 1.2.1.5
   acetaldehyde + H2O + NAD => acetate + 2 H+ + NADH  (mitochondrion)
   Genes: ODQ69191.1 or ODQ69510.1 or ODQ70419.1 or ODQ71777.1 or ODQ72007.1 or ODQ73381.1 or ODQ75322.1
   Note: Included by getModelFromHomology

4. aldehyde dehydrogenase (acetylaldehyde, NADP), EC 1.2.1.5
   acetaldehyde + H2O + NADP(+) => acetate + 2 H+ + NADPH  (mitochondrion)
   Genes: ODQ69191.1 or ODQ69510.1 or ODQ70419.1 or ODQ71777.1 or ODQ72007.1 or ODQ73381.1 or ODQ75322.1
   Note: Included by getModelFromHomology

5. aldehyde dehydrogenase (indole-3-acetaldehyde, NAD), EC 1.2.1.5
   H2O + indol-3-ylacetaldehyde + NAD => 2 H+ + indole-3-acetate + NADH  (mitochondrion)
   Genes: ODQ69191.1 or ODQ69510.1 or ODQ70419.1 or ODQ71777.1 or ODQ72007.1 or ODQ73381.1 or ODQ75322.1
   Note: Included by getModelFromHomology

6. aldehyde dehydrogenase (indole-3-acetaldehyde, NADP), EC 1.2.1.4
   H2O + indol-3-ylacetaldehyde + NADP(+) => 2 H+ + indole-3-acetate + NADPH  (cytoplasm)
   Genes: ODQ69191.1 or ODQ69510.1 or ODQ70419.1 or ODQ72007.1 or ODQ73381.1 or ODQ75322.1
   Note: Included by getModelFromHomology

7. aldehyde dehydrogenase (indole-3-acetaldehyde, NADP), EC 1.2.1.5
   H2O + indol-3-ylacetaldehyde + NADP(+) => 2 H+ + indole-3-acetate + NADPH  (mitochondrion)
   Genes: ODQ69191.1 or ODQ69510.1 or ODQ70419.1 or ODQ71777.1 or ODQ72007.1 or ODQ73381.1 or ODQ75322.1
   Note: Included by getModelFromHomology

8. aldehyde dehydrogenase (phenylacetaldehyde, NAD), EC 1.2.1.3
   H2O + NAD + phenylacetaldehyde => 2 H+ + NADH + phenylacetic acid  (cytoplasm)
   Genes: ODQ69191.1 or ODQ69510.1 or ODQ70419.1 or ODQ72007.1 or ODQ73381.1 or ODQ75322.1
   Note: Included by getModelFromHomology

9. Aminobutyraldehyde dehydrogenase, EC 1.2.1.5
   4-aminobutanal + H2O + NAD => gamma-aminobutyrate + 2 H+ + NADH  (mitochondrion)
   Genes: ODQ69191.1 or ODQ69510.1 or ODQ70419.1 or ODQ71777.1 or ODQ72007.1 or ODQ73381.1 or ODQ75322.1
   Note: Included by getModelFromHomology

10. ATP phosphoribosyltransferase, EC 2.4.2.17
   ATP + PRPP => 5-phosphoribosyl-ATP + diphosphate  (cytoplasm)
   Genes: ODQ73003.1
   Note: Included by getModelFromHomology

11. phosphoribosyl-ATP pyrophosphatase, EC 1.1.1.23, 3.5.4.19, 3.6.1.31
   5-phosphoribosyl-ATP + H2O => 1-(5-phosphoribosyl)-5'-AMP + diphosphate + H+  (cytoplasm)
   Genes: ODQ72100.1
   Note: Included by getModelFromHomology

12. phosphoribosyl-AMP cyclohydrolase, EC 1.1.1.23, 3.5.4.19, 3.6.1.31
   1-(5-phosphoribosyl)-5'-AMP + H2O => 1-(5-phospho-D-ribosyl)-5-[(5-phospho-D-ribosylamino)methylideneamino]imidazole-4-carboxamide  (cytoplasm)
   Genes: ODQ72100.1
   Note: Included by getModelFromHomology

13. 1-(5-phosphoribosyl)-5-[(5-phosphoribosylamino)methylideneamino)imidazole-4-carboxamide isomerase, EC 5.3.1.16
   1-(5-phospho-D-ribosyl)-5-[(5-phospho-D-ribosylamino)methylideneamino]imidazole-4-carboxamide => 5-[(5-phospho-1-deoxy-D-ribulos-1-ylamino)methylideneamino]-1-(5-phospho-D-ribosyl)imidazole-4-carboxamide  (cytoplasm)
   Genes: ODQ74157.1
   Note: Included by getModelFromHomology

14. Imidazole-glycerol-3-phosphate synthase, EC 2.4.2.-, 4.1.3.-
   5-[(5-phospho-1-deoxy-D-ribulos-1-ylamino)methylideneamino]-1-(5-phospho-D-ribosyl)imidazole-4-carboxamide + L-glutamine => AICAR + D-erythro-1-(imidazol-4-yl)glycerol 3-phosphate + H+ + L-glutamate  (cytoplasm)
   Genes: ODQ74190.1
   Note: Included by getModelFromHomology

15. imidazoleglycerol-phosphate dehydratase, EC 4.2.1.19
   D-erythro-1-(imidazol-4-yl)glycerol 3-phosphate => 3-(imidazol-4-yl)-2-oxopropyl dihydrogen phosphate + H2O  (cytoplasm)
   Genes: ODQ75453.1
   Note: Included by getModelFromHomology

16. histidinol-phosphate transaminase, EC 2.6.1.9
   3-(imidazol-4-yl)-2-oxopropyl dihydrogen phosphate + L-glutamate => 2-oxoglutarate + L-histidinol phosphate  (cytoplasm)
   Genes: ODQ76348.1
   Note: Included by getModelFromHomology

17. histidinol-phosphatase, EC 3.1.3.15
   H2O + L-histidinol phosphate => L-histidinol + phosphate  (cytoplasm)
   Genes: ODQ76663.1
   Note: Included by getModelFromHomology

18. histidinol dehydrogenase, EC 1.1.1.23, 3.5.4.19, 3.6.1.31
   H2O + L-histidinol + 2 NAD => 3 H+ + L-histidine + 2 NADH  (cytoplasm)
   Genes: ODQ72100.1
   Note: Included by getModelFromHomology

19. acetaldehyde dehydrogenase, EC 1.2.1.3
   acetaldehyde + H2O + NAD => acetate + H+ + NADH  (cytoplasm)
   Genes: ODQ69191.1 or ODQ69510.1 or ODQ70419.1 or ODQ70788.1 or ODQ71777.1 or ODQ72007.1 or ODQ73381.1 or ODQ75322.1
   Note: Included by getModelFromHomology

20. raffinose invertase, EC 5.3.1.16
   raffinose => D-fructose + melibiose  (extracellular)
   Genes: ODQ74157.1
   Note: Included by getModelFromHomology

Genes: ODQ74157.1, ODQ69191.1, ODQ69510.1, ODQ70419.1, ODQ70788.1, ODQ72007.1, ODQ73381.1, ODQ75322.1, ODQ71777.1, ODQ73003.1, ODQ72100.1, ODQ76663.1, ODQ76348.1, ODQ74190.1, ODQ75453.1

Subsystem: Histidine metabolism